AGORA2 Acinetobacter pittii D499: Steroid metabolism
Organism: Acinetobacter pittii D499
3 reactions and 11 genes.

- 5alpha-Cholestan-3-one + NADP+ ⇌ 4-Cholesten-3-one + H+ + NADPH in the cytosol. 5alpha-cholestan-3-one:NADP+ delta7-oxidoreductase, encoded by WP_017481376.1.
- cholesterol + O2 ⇌ 4-Cholesten-3-one + Hydrogen peroxide in the cytosol. Cholesterol:oxygen oxidoreductase, encoded by WP_002163166.1.
- 25(S)-trihydroxycoprostanoyl-CoA + NAD+ ⇌ 3a,7a-Dihydroxy-5b-24-oxocholestanoyl-CoA + H+ + NADH in the cytosol. 3alpha,7alpha,24-trihydroxy-5beta-cholestanoyl-CoA oxidoreductase (NAD), encoded by KOO_RS0107685 or KOO_RS0103510 or WP_002114553.1 or WP_002119591.1 or KOO_RS0118300 or KOO_RS0112365 or KOO_RS0112660 or WP_019767758.1 or WP_002114299.1.

Genes: WP_017481376.1, KOO_RS0107685, KOO_RS0103510, WP_002114553.1, WP_002119591.1, KOO_RS0118300, KOO_RS0112365, KOO_RS0112660, WP_019767758.1, WP_002114299.1, WP_002163166.1